AGORA2 Enterococcus faecium 1230933: Selenoamino acid metabolism
Organism: Enterococcus faecium 1230933
5 reactions and 12 genes.

1. Cystathionine Gamma-Lyase, EC 4.4.1.1
   H2O + selenomethionine <=> 2-Oxobutanoate + Methaneselenol + Ammonium  (cytosol)
   Genes: 565656.3.1152.peg

2. Se-Adenosylselenohomocysteine Hydrolase, EC 3.3.1.1
   H2O + Se-Adenosylselenohomocysteine => Adenosine + Selenohomocysteine  (cytosol)
   Genes: EFPG_RS06010 or WP_002291217.1 or EFPG_RS02365 or E6A31_RS06975 or E6A31_RS02235 or WP_002286292.1

3. Selanocystathionine Beta-Synthase, EC 4.2.1.22
   Selenohomocysteine + L-serine => H2O + Selenocystathionine  (cytosol)
   Genes: EFPG_RS05815

4. Selenate Adenylyltransferase, EC 2.7.7.4
   ATP + H+ + selenate => Adenylylselenate + Diphosphate  (cytosol)
   Genes: WP_002289370.1

5. selenocysteine synthase, EC 2.9.1.1
   Selenophosphate + L-Seryl-tRNA(Sec) => H+ + phosphate + L-Selenocysteinyl-tRNA(Sec)  (cytosol)
   Genes: EFPG_RS08890 or EFPG_RS00205 or WP_002289016.1